A KEGG organism pathway
Organism: Coxiella endosymbiont of Amblyomma americanum (Prokaryotes > Bacteria > other Gammaproteobacteria > Coxiella)
The steps and any description are KEGG's general ones. This genome's genes are matched to them by orthology.

Reaction sequence 1
1. ADP => dADP. dADP + Thioredoxin disulfide + H2O <=> Thioredoxin + ADP (R02017, EC 1.17.4.1). Catalysed by ribonucleoside-diphosphate reductase alpha chain: Z664_00525; ribonucleoside-diphosphate reductase beta chain: Z664_00520.
2. dADP <=> dATP. ATP + dADP <=> ADP + dATP (R01137, EC 2.7.4.6). Catalysed by nucleoside-diphosphate kinase: Z664_02145.
3. New starting compound: GDP => dGDP. dGDP + Thioredoxin disulfide + H2O <=> GDP + Thioredoxin (R02019, EC 1.17.4.1). Catalysed by ribonucleoside-diphosphate reductase alpha chain: Z664_00525; ribonucleoside-diphosphate reductase beta chain: Z664_00520.
4. dGDP <=> dGTP. ATP + dGDP <=> ADP + dGTP (R01857, EC 2.7.4.6). Catalysed by nucleoside-diphosphate kinase: Z664_02145.
5. New starting compound: CDP => dCDP. dCDP + Thioredoxin disulfide + H2O <=> Thioredoxin + CDP (R02024, EC 1.17.4.1). Catalysed by ribonucleoside-diphosphate reductase alpha chain: Z664_00525; ribonucleoside-diphosphate reductase beta chain: Z664_00520.
6. dCDP <=> dCTP. ATP + dCDP <=> ADP + dCTP (R02326, EC 2.7.4.6). Catalysed by nucleoside-diphosphate kinase: Z664_02145.
7. New starting compound: UDP <=> dUDP. dUDP + Thioredoxin disulfide + H2O <=> Thioredoxin + UDP (R02018, EC 1.17.4.1). Catalysed by ribonucleoside-diphosphate reductase alpha chain: Z664_00525; ribonucleoside-diphosphate reductase beta chain: Z664_00520.
8. dUDP <=> dUTP. ATP + dUDP <=> ADP + dUTP (R02331, EC 2.7.4.6). Catalysed by nucleoside-diphosphate kinase: Z664_02145.

Reaction sequence 2
1. UDP <=> dUDP. Reaction R02018 (Z664_00525, Z664_00520), as in step 7 of reaction sequence 1.
2. dUDP <=> dUTP. Reaction R02331 (Z664_02145), as in step 8 of reaction sequence 1.
3. dUTP => dUMP. dUTP + H2O <=> dUMP + Diphosphate (R02100, EC 3.6.1.23). Catalysed by dUTP diphosphatase: Z664_01800.
4. dUMP => dTMP. dUMP + 5,10-Methylenetetrahydrofolate <=> Dihydrofolate + dTMP (R02101, EC 2.1.1.45). Catalysed by thymidylate synthase: Z664_00540.
5. dTMP => dTDP. ATP + dTMP <=> ADP + dTDP (R02094, EC 2.7.4.9). Catalysed by dTMP kinase: Z664_02980.
6. dTDP <=> dTTP. ATP + dTDP <=> ADP + dTTP (R02093, EC 2.7.4.6). Catalysed by nucleoside-diphosphate kinase: Z664_02145.

Reaction sequence 3
1. IMP => Xanthosine 5'-phosphate. IMP + NAD+ + H2O <=> Xanthosine 5'-phosphate + NADH + H+ (R01130, EC 1.1.1.205). Catalysed by IMP dehydrogenase: Z664_02235.
2. Xanthosine 5'-phosphate => GMP. ATP + Xanthosine 5'-phosphate + Ammonia <=> AMP + Diphosphate + GMP (R01230, EC 6.3.5.2). Catalysed by GMP synthase (glutamine-hydrolysing): guaA (Z664_02240). Alternatively: ATP + Xanthosine 5'-phosphate + L-Glutamine + H2O <=> AMP + Diphosphate + GMP + L-Glutamate (R01231, EC 6.3.5.2). Catalysed by GMP synthase (glutamine-hydrolysing): guaA.
3. GMP <=> GDP. ATP + GMP <=> ADP + GDP (R00332, EC 2.7.4.8). Catalysed by guanylate kinase: gmk (Z664_01820).
4. GDP <=> GTP. ATP + GDP <=> ADP + GTP (R00330, EC 2.7.4.6). Catalysed by nucleoside-diphosphate kinase: Z664_02145.

Reaction sequence 4
1. UMP <=> UDP. ATP + UMP <=> ADP + UDP (R00158, EC 2.7.4.22). Catalysed by uridylate kinase: Z664_00870.
2. UDP <=> UTP. ATP + UDP <=> ADP + UTP (R00156, EC 2.7.4.6). Catalysed by nucleoside-diphosphate kinase: Z664_02145.
3. UTP => CTP. ATP + UTP + Ammonia <=> ADP + Orthophosphate + CTP (R00571, EC 6.3.4.2). Catalysed by CTP synthase: pyrG (Z664_00430). Alternatively: ATP + UTP + L-Glutamine + H2O <=> ADP + Orthophosphate + CTP + L-Glutamate (R00573, EC 6.3.4.2). Catalysed by CTP synthase: pyrG.
4. CTP <=> CDP. ATP + CDP <=> ADP + CTP (R00570, EC 2.7.4.6). Catalysed by nucleoside-diphosphate kinase: Z664_02145.

Reaction sequence 5
1. IMP => N6-(1,2-Dicarboxyethyl)-AMP. GTP + IMP + L-Aspartate <=> GDP + Orthophosphate + N6-(1,2-Dicarboxyethyl)-AMP (R01135, EC 6.3.4.4). Catalysed by adenylosuccinate synthase: Z664_02545.
2. N6-(1,2-Dicarboxyethyl)-AMP => AMP. N6-(1,2-Dicarboxyethyl)-AMP <=> Fumarate + AMP (R01083, EC 4.3.2.2). Catalysed by adenylosuccinate lyase: Z664_02310.
3. AMP <=> ADP. ATP + AMP <=> 2 ADP (R00127, EC 2.7.4.3). Catalysed by adenylate kinase: Z664_02015.
4. ADP <=> ATP. ATP + NDP <=> ADP + Nucleoside triphosphate (R00331, EC 2.7.4.6). Catalysed by nucleoside-diphosphate kinase: Z664_02145.

Further reactions
- IMP => Inosine. IMP + H2O <=> Inosine + Orthophosphate (R01126, EC 3.1.3.5). Catalysed by 5'/3'-nucleotidase: Z664_00450.
- AMP => Adenosine. AMP + H2O <=> Adenosine + Orthophosphate (R00183, EC 3.1.3.5). Catalysed by 5'/3'-nucleotidase: Z664_00450.
- GMP => Guanosine. GMP + H2O <=> Guanosine + Orthophosphate (R01227, EC 3.1.3.5). Catalysed by 5'/3'-nucleotidase: Z664_00450.
- dGMP => Deoxyguanosine. dGMP + H2O <=> Deoxyguanosine + Orthophosphate (R01968, EC 3.1.3.5). Catalysed by 5'/3'-nucleotidase: Z664_00450.
- dGMP <=> dGDP. ATP + dGMP <=> ADP + dGDP (R02090, EC 2.7.4.8). Catalysed by guanylate kinase: gmk.
- UMP => Uridine. UMP + H2O <=> Uridine + Orthophosphate (R00963, EC 3.1.3.5). Catalysed by 5'/3'-nucleotidase: Z664_00450.
- CMP => Cytidine. CMP + H2O <=> Cytidine + Orthophosphate (R00511, EC 3.1.3.5). Catalysed by 5'/3'-nucleotidase: Z664_00450.
- CMP <=> CDP. ATP + CMP <=> ADP + CDP (R00512, EC 2.7.4.25). Catalysed by CMP/dCMP kinase: cmk (Z664_02920).
- dUMP => dUDP. ATP + dUMP <=> ADP + dUDP (R02098, EC 2.7.4.9). Catalysed by dTMP kinase: Z664_02980.
- dUMP => Deoxyuridine. dUMP + H2O <=> Deoxyuridine + Orthophosphate (R02102, EC 3.1.3.5). Catalysed by 5'/3'-nucleotidase: Z664_00450.
- dCMP => Deoxycytidine. dCMP + H2O <=> Deoxycytidine + Orthophosphate (R01664, EC 3.1.3.5). Catalysed by 5'/3'-nucleotidase: Z664_00450.
- dCMP <=> dCDP. ATP + dCMP <=> ADP + dCDP (R01665, EC 2.7.4.25). Catalysed by CMP/dCMP kinase: cmk.
- dCTP => dUTP. dCTP + H2O <=> dUTP + Ammonia (R02325, EC 3.5.4.13). Catalysed by dCTP deaminase: dcd (Z664_00425).
- dTMP => Thymidine. dTMP + H2O <=> Thymidine + Orthophosphate (R01569, EC 3.1.3.5). Catalysed by 5'/3'-nucleotidase: Z664_00450.
- Xanthosine 5'-phosphate => Xanthosine. Xanthosine 5'-phosphate + H2O <=> Xanthosine + Orthophosphate (R02719, EC 3.1.3.5). Catalysed by 5'/3'-nucleotidase: Z664_00450.
- XTP => Xanthosine 5'-phosphate. XTP + H2O <=> Xanthosine 5'-phosphate + Diphosphate (R02720, EC 3.6.1.66). Catalysed by XTP/dITP diphosphohydrolase: Z664_01300.
- dIDP <=> dITP. ATP + dIDP <=> ADP + dITP (R03530, EC 2.7.4.6). Catalysed by nucleoside-diphosphate kinase: Z664_02145.
- dITP => 2'-Deoxyinosine 5'-phosphate. dITP + H2O <=> 2'-Deoxyinosine 5'-phosphate + Diphosphate (R03531, EC 3.6.1.66). Catalysed by XTP/dITP diphosphohydrolase: Z664_01300.
- 2'-Deoxyinosine 5'-phosphate => Deoxyinosine. 2'-Deoxyinosine 5'-phosphate + H2O <=> Deoxyinosine + Orthophosphate (R12958, EC 3.1.3.5). Catalysed by 5'/3'-nucleotidase: Z664_00450.
- IDP <=> ITP. ATP + IDP <=> ADP + ITP (R00722, EC 2.7.4.6). Catalysed by nucleoside-diphosphate kinase: Z664_02145.
- dAMP <=> dADP. ATP + dAMP <=> ADP + dADP (R01547, EC 2.7.4.3). Catalysed by adenylate kinase: Z664_02015.
- dAMP => Deoxyadenosine. dAMP + H2O <=> Deoxyadenosine + Orthophosphate (R02088, EC 3.1.3.5). Catalysed by 5'/3'-nucleotidase: Z664_00450.

This pathway is Nucleotide metabolism - Coxiella endosymbiont of Amblyomma americanum.
KEGG pathway cea01232
Class: Pathway map

Modules complete in this genome
- Adenine ribonucleotide biosynthesis, IMP => ADP,ATP (M00049)
- Guanine ribonucleotide biosynthesis, IMP => GDP,GTP (M00050)
- Pyrimidine ribonucleotide biosynthesis, UMP => UDP/UTP,CDP/CTP (M00052)
- Deoxyribonucleotide biosynthesis, ADP/GDP/CDP/UDP => dATP/dGTP/dCTP/dUTP (M00053)
- Pyrimidine deoxyribonucleotide biosynthesis, UDP => dTTP (M00938)
